AGORA2 Bacillus altitudinis S 1: Citric acid cycle
Organism: Bacillus altitudinis S 1
17 reactions and 18 genes.

- Citrate ⇌ cis-Aconitate + H2O in the cytosol. aconitase (half-reaction A, Citrate hydro-lyase) (EC 4.2.1.3), encoded by Bacillus_altitudinis_S_1__.RAST.CDS.3660 and Bacillus_altitudinis_S_1__.RAST.CDS.3660.
- cis-Aconitate + H2O ⇌ Isocitrate in the cytosol. aconitase (half-reaction B, Isocitrate hydro-lyase) (EC 4.2.1.3), encoded by Bacillus_altitudinis_S_1__.RAST.CDS.3660 and Bacillus_altitudinis_S_1__.RAST.CDS.3660.
- Isocitrate + NADP+ → 2-Oxoglutarate + CO2 + NADPH in the cytosol. Isocitrate Dehydrogenase (NADP) (EC 1.1.1.42), encoded by 1076692.3.2413_7.peg.
- 2-Oxoglutarate + H+ + Thiamine diphosphate → 3-Carboxy-1-hydroxypropyl-ThPP + CO2 in the cytosol. 2-oxoglutarate dehydrogenase (EC 1.2.4.2), encoded by 1076692.3.899_11.peg or 1076692.3.900_12.peg.
- 3-Carboxy-1-hydroxypropyl-ThPP + lipoamide ⇌ S-Succinyldihydrolipoamide + Thiamine diphosphate in the cytosol. 3-Carboxy-1-hydroxypropyl-ThPP:lipoamide (EC 1.2.4.2), encoded by 1076692.3.899_11.peg or 1076692.3.900_12.peg.
- Citrate + CoA + H+ ⇌ Acetyl-CoA + H2O + Oxaloacetate in the cytosol. Oxaloacetate synthase, reversible (EC 2.3.3.1, 2.3.3.3, 4.1.3.7), encoded by 1076692.3.2412.peg or 1076692.3.2696.peg.
- L-malate + NAD+ ⇌ H+ + NADH + Oxaloacetate in the cytosol. Malate Dehydrogenase (EC 1.1.1.299, 1.1.1.37), encoded by 1076692.3.2414_38.peg.
- ATP + Oxaloacetate → ADP + CO2 + Phosphoenolpyruvate in the cytosol. phosphoenolpyruvate carboxykinase (EC 4.1.1.49), encoded by 1076692.3.2269_20.peg.
- FADH2 + Ubiquinone-8 ⇌ FAD + Ubiquinol-8 in the cytosol. succinate dehyrdogenase (EC 1.3.99.1), encoded by (Bacillus_altitudinis_S_1__.RAST.CDS.3591 and Bacillus_altitudinis_S_1__.RAST.CDS.3590) or Bacillus_altitudinis_S_1__.RAST.CDS.3589.
- Fumarate + Ubiquinol-8 → Ubiquinone-8 + Succinate in the cytosol. fumarate reductase (EC 1.3.99.1), no gene assigned.
- FAD + Succinate ⇌ FADH2 + Fumarate in the cytosol. succinate dehydrogenase (EC 1.3.5.2), encoded by Bacillus_altitudinis_S_1__.RAST.CDS.3589 and Bacillus_altitudinis_S_1__.RAST.CDS.3590 and Bacillus_altitudinis_S_1__.RAST.CDS.3591.
- Fumarate + H2O ⇌ L-malate in the cytosol. Fumarase (EC 4.2.1.2), encoded by 1076692.3.3281_36.peg.
- L-malate + NAD+ → CO2 + NADH + Pyruvate in the cytosol. malic enzyme (NAD) (EC 1.1.1.38), encoded by Bacillus_altitudinis_S_1__.RAST.CDS.789 or Bacillus_altitudinis_S_1__.RAST.CDS.2385.
- Ubiquinone-8 + Succinate → Fumarate + Ubiquinol-8 in the cytosol. succinate dehydrogenase (irreversible) (EC 1.3.5.2), encoded by 1076692.3.3497_32.peg or 1076692.3.3499_28.peg.
- Menaquinone 8 + Succinate → Fumarate + Menaquinol 8 in the cytosol. succinate dehydrogenase (irreversible) (menaquinone8), encoded by 1076692.3.3497_32.peg or 1076692.3.3499_28.peg.
- ATP + CoA + Succinate ⇌ ADP + phosphate + Succinyl-CoA in the cytosol. succinyl-CoA synthetase (ADP-forming) (EC 6.2.1.5), encoded by 1076692.3.3643_21.peg or 1076692.3.3644_20.peg.
- dihydrolipoamide + Succinyl-CoA → S-Succinyldihydrolipoamide + CoA in the cytosol. succinyl-CoA:enzyme N6-(dihydrolipoyl)lysine S-succinyltransferase, irreversible, encoded by 1076692.3.899_11.peg or 1076692.3.900_12.peg.

Genes: 1076692.3.899_11.peg, 1076692.3.900_12.peg, Bacillus_altitudinis_S_1__.RAST.CDS.3660, 1076692.3.3281_36.peg, 1076692.3.2413_7.peg, 1076692.3.2414_38.peg, Bacillus_altitudinis_S_1__.RAST.CDS.789, Bacillus_altitudinis_S_1__.RAST.CDS.2385, 1076692.3.2412.peg, 1076692.3.2696.peg, 1076692.3.2269_20.peg, Bacillus_altitudinis_S_1__.RAST.CDS.3589, Bacillus_altitudinis_S_1__.RAST.CDS.3590, Bacillus_altitudinis_S_1__.RAST.CDS.3591, 1076692.3.3497_32.peg, 1076692.3.3499_28.peg, 1076692.3.3643_21.peg, 1076692.3.3644_20.peg